Oxidative phosphorylation in Saccharomyces cerevisiae S288C
Subsystem of The Consensus Genome-Scale Metabolic Model of Yeast (hongzhonglu/digital_cell_course), a genome-scale metabolic model of Saccharomyces cerevisiae S288C. It holds 11 reactions and 53 genes.

reaction | equation | compartment | EC | gene rule | PMID
ATP synthase | ADP [mitochondrion] + 3 H+ [cytoplasm] + phosphate [mitochondrion] => ATP [mitochondrion] + 2 H+ [mitochondrion] + H2O [mitochondrion] | several | 3.6.3.14 | ATP8 and ATP6 and OLI1 and ATP1 and ATP3 and ATP16 and ATP5 and ATP17 and ATP2 and ATP7 and ATP14 and ATP18 and ATP4 and ATP15 and TIM11 and ATP20 and ATP19 | 6223276, 10576729
inorganic diphosphatase | diphosphate + H2O => H+ + 2 phosphate | cytoplasm | 3.6.1.1 | IPP1 | 8224193
NADH:ubiquinone oxidoreductase | H+ + NADH + ubiquinone-6 => NAD + ubiquinol-6 | mitochondrion | 1.6.5.9 | NDI1 | -
polyphosphate polymerase, c | 2 ATP [cytoplasm] + H2O [cytoplasm] => 2 ADP [cytoplasm] + H+ [cytoplasm] + polyphosphate [vacuole] | several | 2.7.4.1 | VTC4 | -
polyphosphate phosphohydrolase, v | H2O + polyphosphate <=> H+ + 2 phosphate | vacuole | 3.6.1.10, 3.6.1.11 | PPX1 or PPN1 | -
polyphosphate phosphohydrolase, m | H2O + polyphosphate <=> H+ + 2 phosphate | mitochondrion | 3.6.1.10, 3.6.1.11 | PPX1 or PPN1 | -
polyphosphate phosphohydrolase, n | H2O + polyphosphate <=> H+ + 2 phosphate | nucleus | 3.6.1.10, 3.6.1.11 | PPX1 or PPN1 | -
ferrocytochrome-c:hydrogen-peroxide oxidoreductase | 2 ferrocytochrome c + hydrogen peroxide => 2 ferricytochrome c + 2 H2O | mitochondrion | 1.11.1.5 | (CYC7 and CCP1) or (CYC1 and CCP1) | -
ubiquinol:ferricytochrome c reductase | 2 ferricytochrome c [mitochondrion] + 1.266 H+ [mitochondrion] + ubiquinol-6 [mitochondrion] => 2 ferrocytochrome c [mitochondrion] + 2.532 H+ [cytoplasm] + ubiquinone-6 [mitochondrion] | several | 1.10.2.2 | (COB and COR1 and QCR7 and RIP1 and CYC7 and QCR6 and QCR9 and QCR10 and QCR8 and CYT1 and QCR2) or (COB and COR1 and QCR7 and RIP1 and QCR6 and QCR9 and QCR10 and QCR8 and CYC1 and CYT1 and QCR2) | -
ferrocytochrome-c:oxygen oxidoreductase | ferrocytochrome c [mitochondrion] + 1.266 H+ [mitochondrion] + 0.25 oxygen [mitochondrion] => ferricytochrome c [mitochondrion] + 0.633 H+ [cytoplasm] + 0.5 H2O [mitochondrion] | several | 1.9.3.1 | (COX1 and COX2 and COX3 and COX9 and CYC7 and COX4 and COX13 and COX6 and COX5B and COX12 and COX8 and COX7) or (COX1 and COX2 and COX3 and COX9 and CYC7 and COX4 and COX13 and COX6 and COX12 and COX8 and COX7 and COX5A) or (COX1 and COX2 and COX3 and COX9 and COX4 and COX13 and COX6 and COX5B and CYC1 and COX12 and COX8 and COX7) or (COX1 and COX2 and COX3 and COX9 and COX4 and COX13 and COX6 and CYC1 and COX12 and COX8 and COX7 and COX5A) or (COX1 and COX2 and COX3 and COX9 and COX23 and COX20 and COX18 and COX16 and COX11 and COX19) | 21964735
thiosulfate:ferricytochrome-c oxidoreductase | 2 ferricytochrome c [mitochondrion] + 2 thiosulfate [cytoplasm] <=> 2 ferrocytochrome c [mitochondrion] + tetrathionate [cytoplasm] | several | 1.8.2.2 | - | -

Genes: ATP8, ATP6, OLI1, ATP1, ATP3, ATP16, ATP5, ATP17, ATP2, ATP7, ATP14, ATP18, ATP4, ATP15, TIM11, ATP20, ATP19, CYC7, CCP1, CYC1, COX1, COX2, COX3, COX9, COX4, COX13, COX6, COX5B, COX12, COX8, COX7, COX5A, COX23, COX20, COX18, COX16, COX11, COX19, COB, COR1, QCR7, RIP1, QCR6, QCR9, QCR10, QCR8, CYT1, QCR2, IPP1, NDI1, VTC4, PPX1, PPN1